Nitrogen metabolism in Ralstonia pickettii (strain 12D)
Subsystem of Path2Models BMID000000141290, a genome-scale metabolic model of Ralstonia pickettii (strain 12D). It holds 28 reactions and 45 genes.
The model assigns no subsystems; reactions are grouped by the KEGG pathway of their KEGG reaction, so a group may be only a fragment of its pathway. Arrows are two-way because the pipeline did not curate directions.

- H(+) + L-glutamine zwitterion + ADP + phosphate <=> NH4(+) + ATP + L-glutamate in the intracellular. L-Glutamate:ammonia ligase (ADP-forming) (EC 6.3.1.2), encoded by Rpic12D_1179 or MetaCyc_GH9Y_1200_MONOMER.
- H(+) + 2-oxoglutarate + L-glutamine zwitterion + NADPH <=> NADP(+) + 2 L-glutamate in the intracellular. L-Glutamate:NADP+ oxidoreductase (transaminating) (EC 1.4.1.13), encoded by Rpic12D_2895 or Rpic12D_2896 or Rpic12D_0371 or Rpic12D_3761 or MetaCyc_GH9Y_2943_MONOMER.
- H(+) + NADH(2-) + 2-oxoglutarate + L-glutamine zwitterion <=> NAD(+) + 2 L-glutamate in the intracellular. L-glutamate:NAD+ oxidoreductase (transaminating) (EC 1.4.1.14), encoded by Rpic12D_2895 or Rpic12D_2896 or Rpic12D_0371 or Rpic12D_3761 or MetaCyc_GH9Y_2943_MONOMER.
- H2O + NAD(+) + L-glutamate <=> H(+) + NADH(2-) + NH4(+) + 2-oxoglutarate in the intracellular. L-glutamate:NAD+ oxidoreductase (deaminating) (EC 1.4.1.2, 1.4.1.3, 1.4.1.4), encoded by Rpic12D_3761 or Rpic12D_0371 or Rpic12D_2895 or Rpic12D_2896 or MetaCyc_GH9Y_3823_MONOMER.
- H2O + NADP(+) + L-glutamate <=> H(+) + NH4(+) + 2-oxoglutarate + NADPH in the intracellular. L-Glutamate:NADP+ oxidoreductase (deaminating) (EC 1.4.1.13, 1.4.1.2, 1.4.1.3, 1.4.1.4), encoded by Rpic12D_0371 or Rpic12D_2895 or Rpic12D_2896 or Rpic12D_3761 or MetaCyc_GH9Y_2943_MONOMER.
- 2 H(+) + 2 reduced ferredoxin + 2-oxoglutarate + L-glutamine zwitterion <=> 2 oxidized ferredoxin + 2 L-glutamate in the intracellular. L-glutamate:ferredoxin oxidoreductase (transaminating) (EC 1.4.7.1), encoded by MetaCyc_GH9Y_2597_MONOMER or MetaCyc_GH9Y_2943_MONOMER or MetaCyc_GH9Y_2944_MONOMER.
- nitrite + 2 oxidized ferredoxin + H2O <=> 2 reduced ferredoxin + nitrate in the intracellular. nitrite:ferredoxin oxidoreductase (EC 1.7.7.2), encoded by Rpic12D_2438 or Rpic12D_2439 or Rpic12D_3592 or Rpic12D_3593 or Rpic12D_3594 or Rpic12D_3595 or Rpic12D_4279 or MetaCyc_GH9Y_3654_MONOMER or MetaCyc_GH9Y_3655_MONOMER or MetaCyc_GH9Y_2477_MONOMER or MetaCyc_GH9Y_2479_MONOMER.
- 7 H(+) + nitrite + 6 reduced ferredoxin <=> NH4(+) + 6 oxidized ferredoxin + 2 H2O in the intracellular. Ammonia:ferredoxin oxidoreductase (EC 1.7.7.1), encoded by Rpic12D_4276 or Rpic12D_4277 or Rpic12D_4278.
- 5 H(+) + 3 NADH(2-) + nitrite <=> NH4(+) + 2 H2O + 3 NAD(+) in the intracellular. NIRBD-RXN.c (EC 1.6.6.-, 1.7.1.4), encoded by Rpic12D_4276 or Rpic12D_4277 or Rpic12D_4278.
- H(+) + NADH(2-) + nitrate <=> nitrite + H2O + NAD(+) in the intracellular. nitrite:NAD+ oxidoreductase (EC 1.17.3.2, 1.7.1.1, 1.7.1.2), encoded by Rpic12D_2438 or Rpic12D_2439 or Rpic12D_3592 or Rpic12D_3593 or Rpic12D_3594 or Rpic12D_3595 or Rpic12D_4279 or MetaCyc_GH9Y_3654_MONOMER or MetaCyc_GH9Y_3655_MONOMER or MetaCyc_GH9Y_2477_MONOMER or MetaCyc_GH9Y_2479_MONOMER.
- H2O + dinitrogen oxide + NAD(+) <=> H(+) + NADH(2-) + 2 nitric oxide in the intracellular. nitrous-oxide:NAD+ oxidoreductase (EC 1.7.1.14, 1.7.2.5, 1.7.99.7), encoded by Rpic12D_4126.
- H2O + nitric oxide + ferricytochrome c <=> H(+) + nitrite + ferrocytochrome c in the intracellular. nitric-oxide:ferricytochrome-c oxidoreductase (EC 1.7.2.1), encoded by Rpic12D_4128.
- H2O + 2 ferricytochrome c + dinitrogen <=> 2 H(+) + 2 ferrocytochrome c + dinitrogen oxide in the intracellular. nitrogen:ferricytochrome-c oxidoreductase (N2O-forming) (EC 1.7.2.4), encoded by Rpic12D_4171.
- H2O + 2 ferricytochrome c + dinitrogen oxide <=> 2 H(+) + 2 nitric oxide + 2 ferrocytochrome c in the intracellular. nitrous-oxide:ferricytochrome-c oxidoreductase (EC 1.7.2.5), encoded by Rpic12D_4126.
- 6 H(+) + nitrite + 6 ferrocytochrome c <=> NH4(+) + 2 H2O + 6 ferricytochrome c in the intracellular. ammonia:ferricytochrome-c oxidoreductase (EC 1.7.2.2), encoded by Rpic12D_4276 or Rpic12D_4277 or Rpic12D_4278.
- 5 H(+) + nitrite + 3 NADPH <=> NH4(+) + 2 H2O + 3 NADP(+) in the intracellular. Nitrite reductase (NAD(P)H) (EC 1.7.1.4), encoded by Rpic12D_4276 or Rpic12D_4277 or Rpic12D_4278 or MetaCyc_GH9Y_4339_MONOMER or MetaCyc_GH9Y_4340_MONOMER.
- H(+) + nitrate + NADPH <=> nitrite + H2O + NADP(+) in the intracellular. nitrite:NADP+ oxidoreductase (EC 1.7.1.1, 1.7.1.2, 1.7.1.3), encoded by Rpic12D_2438 or Rpic12D_2439 or Rpic12D_3592 or Rpic12D_3593 or Rpic12D_3594 or Rpic12D_3595 or Rpic12D_4279 or MetaCyc_GH9Y_3654_MONOMER or MetaCyc_GH9Y_3655_MONOMER or MetaCyc_GH9Y_2477_MONOMER or MetaCyc_GH9Y_2479_MONOMER.
- H2O + NADP(+) + dinitrogen oxide <=> H(+) + 2 nitric oxide + NADPH in the intracellular. nitrous-oxide:NADP+ oxidoreductase (EC 1.7.1.14, 1.7.2.5), encoded by Rpic12D_4126 or MetaCyc_GH9Y_4189_MONOMER.
- H2O + nitric oxide + an oxidized azurin <=> H(+) + nitrite + a reduced azurin in the intracellular. nitric-oxide:oxidized azurin oxidoreductase (EC 1.7.2.1), encoded by Rpic12D_4128.
- nitrite + H2O + an oxidized electron acceptor <=> nitrate + AH2 in the intracellular. nitrite:acceptor oxidoreductase (EC 1.7.99.4), encoded by Rpic12D_2438 or Rpic12D_2439 or Rpic12D_3592 or Rpic12D_3593 or Rpic12D_3594 or Rpic12D_3595 or Rpic12D_4279 or MetaCyc_GH9Y_3654_MONOMER or MetaCyc_GH9Y_3655_MONOMER or MetaCyc_GH9Y_2477_MONOMER or MetaCyc_GH9Y_2479_MONOMER or MetaCyc_GH9Y_3657_MONOMER or MetaCyc_GH9Y_4342_MONOMER.
- H(+) + nitrite + H2O + flavin mononucleotide + acetaldehyde <=> FMNH2 + nitroethane + dioxygen in the intracellular. ethylnitronate:oxygen 2-oxidoreductase (nitrite-forming) (EC 1.13.12.16), encoded by Rpic12D_0103 or Rpic12D_3317 or Rpic12D_3740 or Rpic12D_3745.
- dinitrogen oxide + dinitrogen <=> hydrogen azide + nitric oxide in the intracellular. R09808 (EC 1.7.1.14), encoded by Rpic12D_4126.
- H2O + dinitrogen oxide <=> NH4(+) + nitric oxide in the intracellular. R09809 (EC 1.7.1.14), encoded by Rpic12D_4126.
- 2 H2O + a nitrile <=> NH4(+) + fatty acid anion in the intracellular. Nitrile aminohydrolase (EC 3.5.5.1, 3.5.5.2, 3.5.5.5, 3.5.5.7), encoded by Rpic12D_2489 or MetaCyc_GH9Y_2530_MONOMER.
- 2 H(+) + carbamate <=> CO(2) + NH4(+) in the intracellular. carbamate hydro-lyase (EC 3.5.1.110, 4.2.1.104), no gene assigned.
- H(+) + bicarbonate <=> CO(2) + H2O in the intracellular. carbonate hydro-lyase (carbon-dioxide-forming) (EC 1.6.5.4, 4.2.1.1), encoded by Rpic12D_0135 or MetaCyc_GH9Y_3836_MONOMER or MetaCyc_GH9Y_135_MONOMER or MetaCyc_GH9Y_3210_MONOMER.
- H(+) + CO(2) + carbamate <=> H(+) + isocyanic acid + bicarbonate in the intracellular. Cyanate C-N-lyase (EC 4.2.1.104), encoded by Rpic12D_3834.
- 3 H(+) + carbamoyl phosphate(2-) + 2 ADP + phosphate <=> CO(2) + NH4(+) + H2O + 2 ATP in the intracellular. Carbon-dioxide:ammonia ligase (ADP-forming,carbamate-phosphorylating) (EC 6.3.4.16), encoded by MetaCyc_GH9Y_1757_MONOMER or MetaCyc_GH9Y_1759_MONOMER.